One subsystem of 2026098.4 (emmamglass/bacterialvaginosis_interactions), a genome-scale metabolic model of Bifidobacteriaceae bacterium NR026: 3 reactions and 4 genes.
The model file names no subsystems; reactions are grouped by the subsystem or pathway that their identifiers have in BiGG, VMH, KEGG or MetaCyc, so a group may be only a fragment of its pathway.
Gene identifiers with a prefix, such as gvg:HMPREF0421_20576, appear to be sequence matches in KEGG and can belong to other species.

- 6-O-phosphonato-beta-D-fructofuranose + Phosphate => Acetylphosphate + H2O + D-Erythrose4-phosphate in the cytosol. D-fructose-6-phosphate D-erythrose-4-phosphate-lyase (adding phosphate, acetyl-phosphate-forming) (EC 4.1.2.22), encoded by gvg:HMPREF0421_20576.
- Glycerone-phosphate + D-Erythrose4-phosphate <=> Sedoheptulose 1,7-bisphosphate in the cytosol. Sedoheptulose 1,7-Bisphosphate D-Glyceraldehyde-3-Phosphate-Lyase (EC 4.1.2.-, 4.1.2.13), encoded by gvg:HMPREF0421_20056.
- D-fructose-6-phosphate + Glyceraldehyde3-phosphate <=> D-Xylulose5-phosphate + D-Erythrose4-phosphate in the cytosol. Transketolase, Putative (EC 2.2.1.1), encoded by apv:Apar_0129 or gva:HMPREF0424_0902.

Genes: gvg:HMPREF0421_20576, gvg:HMPREF0421_20056, apv:Apar_0129, gva:HMPREF0424_0902

Subsystem: Carbon fixation in photosynthetic organisms